One subsystem of Leaf129 (apachecolab/GEM-Generation-Pipeline), a genome-scale metabolic model of an organism or community that the file does not name: 5 reactions and 10 genes.

1. Adenosine 5'-phosphosulfate reductase;, EC 1.8.4.10
   Adenosine 5'-phosphosulfate + Reduced thioredoxin → AMP + 2 H+ + Sulfite + Oxidized thioredoxin  (cytosol)
   Genes: (WP_043192254.1 and WP_056843608.1) or (WP_056843608.1 and WP_056843967.1) or (WP_056843608.1 and WP_056844642.1)

2. Hydrogen sulfide oxidation
   Hydrogen sulfide + 2 O_2 → 2 H+ + Sulfate  (cytosol)
   Genes: none (spontaneous)

3. Phosphoadenylyl-sulfate reductase (thioredoxin), EC 1.8.4.8
   3'-Phosphoadenylyl sulfate + Reduced thioredoxin → 2 H+ + Adenosine 3',5'-bisphosphate + Sulfite + Oxidized thioredoxin  (cytosol)
   Genes: WP_056843280.1 or (WP_043192254.1 and WP_056843608.1) or (WP_056843608.1 and WP_056843967.1) or (WP_056843608.1 and WP_056844642.1)

4. Phosphoadenylyl-sulfate reductase (glutaredoxin), EC 1.8.4.8
   Glutaredoxin (reduced) + 3'-Phosphoadenylyl sulfate → Glutaredoxin (oxidized) + 2 H+ + Adenosine 3',5'-bisphosphate + Sulfite  (cytosol)
   Genes: WP_049861122.1 or WP_056843608.1 or (WP_056843608.1 and WP_056844453.1)

5. Taurine dioxygenase, EC 1.14.11.17
   2-Oxoglutarate + O_2 + Taurine → Aminoacetaldehyde + CO_2 + H+ + Sulfite + Succinate  (cytosol)
   Genes: WP_049860280.1 or WP_056842724.1 or WP_056843347.1

Genes: WP_043192254.1, WP_056843608.1, WP_056843967.1, WP_056844642.1, WP_056843280.1, WP_049861122.1, WP_056844453.1, WP_049860280.1, WP_056842724.1, WP_056843347.1

Subsystem: Sulfur metabolism